One subsystem of Path2Models BMID000000141700, a genome-scale metabolic model of Lactobacillus amylovorus (strain GRL 1112): 1 reaction and 1 gene.
The model assigns no subsystems; reactions are grouped by the KEGG pathway of their KEGG reaction, so a group may be only a fragment of its pathway. Arrows are two-way because the pipeline did not curate directions.

reaction | equation | compartment | EC | gene rule | PMID
Imidazole acetaldehyde:NAD+ oxidoreductase | 2 H(+) + NADH(2-) + imidazole-4-acetate ⇌ imidazole-4-acetaldehyde + H2O + NAD(+) | intracellular | 1.2.1.3 | MetaCyc_GI0Z_1811_MONOMER | -

Subsystem: Histidine metabolism